Bekaert2010_macaque_inferred_metabolic_network (BioModels MODEL1008120001): genome-scale metabolic model of Macaca mulatta
Publication: PMID 21051442
Orthologous iso-enzyme metabolic network for Macaca mulatta
Copy number alterations in the mammalian metabolic network co-occur in clusters
Michael Bekaert and Gavin C. Conant
Clusters of innovation in the mammalian metabolic network
18th Annual International Conference on Intelligent System fot Molecular Biology. Boston, USA, July 11-13th, 2010
Gene references from ensembl release 50
This biomodel is an inferred model based on the Human metabolic network (MODEL6399676120)

The model has 912 reactions, 2331 metabolites and 0 genes. Metabolites by compartment: cytosol 831, mitochondria 364, GolgiApparatus 268, endoplasmicReticulum 221, extraorganism 213, lysosome 208, peroxisome 140, nucleus 86.

Subsystems (reactions, genes):
- Reactions with no subsystem: 677, 0
- Transport reactions: 235, 0